Vitamin B6 metabolism in Enterococcus sp. 7L76
Subsystem of AGORA 1.03 Enterococcus sp. 7L76, a genome-scale metabolic model of Enterococcus sp. 7L76. It holds 4 reactions and 3 genes.

1. 4-Hydroxy-L-threonine synthase, EC 4.2.3, 4.2.3.1
   H2O + O-Phospho-4-hydroxy-L-threonine → 4-Hydroxy-L-threonine + phosphate  (cytosol)
   Genes: 657310.3.peg.675

2. 4-hydroxythreonine-4-phosphate dehydrogenase
   2-Amino-3-oxo-4-phosphonooxybutyrate + H+ → 3-Amino-2-oxopropyl phosphate + CO2  (cytosol)

3. Erythrose 4-phosphate dehydrogenase, EC 1.2.1.72
   D-Erythrose 4-phosphate + H2O + NAD+ ⇌ 4-Phospho-D-erythronate + 2 H+ + NADH  (cytosol)
   Genes: 657310.3.peg.2788 or 657310.3.peg.316

4. Pyridoxal Kinase, EC 2.7.1.35
   ATP + Pyridoxal → ADP + H+ + Pyridoxal 5-phosphate  (cytosol)

Genes: 657310.3.peg.675, 657310.3.peg.2788, 657310.3.peg.316